Amino sugar and nucleotide sugar metabolism in Thermodesulfatator indicus (strain DSM 15286 / JCM 11887 / CIR29812)
Subsystem of Path2Models BMID000000141076, a genome-scale metabolic model of Thermodesulfatator indicus (strain DSM 15286 / JCM 11887 / CIR29812). It holds 35 reactions and 36 genes.
The model assigns no subsystems; reactions are grouped by the KEGG pathway of their KEGG reaction, so a group may be only a fragment of its pathway. Arrows are two-way because the pipeline did not curate directions.

- UDP-D-glucose(2-) <=> UDP-alpha-D-galactose in the intracellular. UDP-glucose 4-epimerase (EC 5.1.3.2), encoded by Thein_1682 or MetaCyc_GI6G_1723_MONOMER.
- alpha-D-galactose 1-phosphate(2-) + UDP-D-glucose(2-) <=> alpha-D-glucose 1-phosphate(2-) + UDP-alpha-D-galactose in the intracellular. UDP-glucose:alpha-D-galactose-1-phosphate uridylyltransferase (EC 2.7.7.12), encoded by Thein_0013 or MetaCyc_GI6G_13_MONOMER.
- alpha-D-glucose 6-phosphate(2-) <=> alpha-D-glucose 1-phosphate(2-) in the intracellular. alpha-D-Glucose 1-phosphate 1,6-phosphomutase (EC 5.4.2.10, 5.4.2.2, 5.4.2.5, 5.4.2.6, 5.4.2.8), encoded by Thein_2165 or MetaCyc_GI6G_2221_MONOMER.
- H(+) + diphosphate(3-) + UDP-D-glucose(2-) <=> H(+) + UTP (3-) + alpha-D-glucose 1-phosphate(2-) in the intracellular. UTP:alpha-D-glucose-1-phosphate uridylyltransferase (EC 2.7.7.9), encoded by Thein_2140 or MetaCyc_GI6G_2196_MONOMER.
- H(+) + ATP + alpha-D-glucose 1-phosphate(2-) <=> diphosphate(3-) + ADP-D-glucose in the intracellular. ATP:alpha-D-glucose-1-phosphate adenylyltransferase (EC 2.7.7.27), encoded by Thein_1098 or Thein_1173.
- H(+) + GTP + alpha-D-mannose 1-phosphate(2-) <=> diphosphate(3-) + GDP-alpha-D-mannose in the intracellular. GTP:alpha-D-mannose-1-phosphate guanylyltransferase (EC 2.7.7.13), encoded by Thein_0887 or MetaCyc_GI6G_910_MONOMER.
- H(+) + GDP-alpha-D-mannose + phosphate <=> H(+) + GDP(2-) + alpha-D-mannose 1-phosphate(2-) in the intracellular. GDP:D-mannose-1-phosphate guanylyltransferase (EC 2.7.7.22), encoded by Thein_0887.
- alpha-D-mannose 1-phosphate(2-) <=> D-mannopyranose 6-phosphate(2-) in the intracellular. D-mannose 6-phosphate 1,6-phosphomutase (EC 5.4.2.8), encoded by Thein_2165 or MetaCyc_GI6G_75_MONOMER.
- 2 H(+) + D-mannopyranose 6-phosphate(2-) + Protein histidine <=> D-mannopyranose + Protein N(pi)-phospho-L-histidine in the intracellular. Protein-N(pai)-phosphohistidine:sugar N(pai)-phosphotransferase (EC 2.7.1.69), encoded by Thein_1406.
- H(+) + D-mannopyranose 6-phosphate(2-) + ADP <=> D-mannopyranose + ATP in the intracellular. ATP:D-mannose 6-phosphotransferase (EC 2.7.1.1, 2.7.1.7), encoded by Thein_1406.
- beta-D-fructofuranose 6-phosphate(2-) <=> D-mannopyranose 6-phosphate(2-) in the intracellular. D-mannose-6-phosphate aldose-ketose-isomerase (EC 5.3.1.8), encoded by Thein_0887 or MetaCyc_GI6G_910_MONOMER.
- H(+) + diphosphate(3-) + UDP-N-acetyl-alpha-D-glucosamine(2-) <=> H(+) + UTP (3-) + N-acetyl-alpha-D-glucosamine 1-phosphate(2-) in the intracellular. UTP:N-acetyl-alpha-D-glucosamine-1-phosphate uridylyltransferase (EC 2.7.7.23), encoded by Thein_1336 or MetaCyc_GI6G_1369_MONOMER.
- H(+) + CoA + N-acetyl-alpha-D-glucosamine 1-phosphate(2-) <=> acetyl-CoA(4-) + alpha-D-glucosamine 1-phosphate(1-) in the intracellular. Acetyl-CoA:D-glucosamine-1-phosphate N-acetyltransferase (EC 2.3.1.157), encoded by Thein_1336 or MetaCyc_GI6G_1369_MONOMER.
- H(+) + CoA + UDP-2,4-diacetamido-2,4,6-trideoxy-beta-L-altrose <=> acetyl-CoA(4-) + UDP-4-amino-4,6-dideoxy-N-acetyl-beta-L-altrosamine in the intracellular. acetyl-CoA:UDP-4-amino-4,6-dideoxy-N-acetyl-beta-L-altrosamine 4-N-acetyltransferase (EC 2.3.1.202), no gene assigned.
- 2-oxoglutarate + UDP-4-amino-4,6-dideoxy-N-acetyl-beta-L-altrosamine <=> UDP-2-acetamido-2,6-dideoxy-beta-L-arabino-hex-4-ulose + L-glutamate in the intracellular. UDP-4-amino-4,6-dideoxy-N-acetyl-beta-L-altrosamine:2-oxoglutarate aminotransferase (EC 2.6.1.92), encoded by MetaCyc_GI6G_454_MONOMER.
- UDP-N-acetyl-alpha-D-glucosamine(2-) <=> UDP-2-acetamido-2,6-dideoxy-beta-L-arabino-hex-4-ulose + H2O in the intracellular. UDP-N-acetylglucosamine hydro-lyase (inverting; UDP-2-acetamido-2,6-dideoxy-beta-L-arabino-hexos-4-ulose-forming) (EC 4.2.1.115), encoded by MetaCyc_GI6G_453_MONOMER.
- L-glutamine zwitterion + beta-D-fructofuranose 6-phosphate(2-) <=> 2-ammonio-2-deoxy-D-glucopyranose 6-phosphate(1-) + L-glutamate in the intracellular. L-glutamine:D-fructose-6-phosphate isomerase (deaminating) (EC 2.6.1.16), encoded by Thein_1218 or Thein_1525 or MetaCyc_GI6G_1250_MONOMER.
- alpha-D-glucosamine 1-phosphate(1-) <=> 2-ammonio-2-deoxy-D-glucopyranose 6-phosphate(1-) in the intracellular. D-Glucosamine 1-phosphate 1,6-phosphomutase (EC 5.4.2.10, 5.4.2.2), encoded by Thein_0074 or MetaCyc_GI6G_75_MONOMER.
- H2O + 2-ammonio-2-deoxy-D-glucopyranose 6-phosphate(1-) <=> NH4(+) + beta-D-fructofuranose 6-phosphate(2-) in the intracellular. D-glucosamine-6-phosphate aminohydrolase (ketol isomerizing) (EC 3.5.99.6), encoded by Thein_1525 or Thein_1218.
- beta-D-fructofuranose 6-phosphate(2-) <=> alpha-D-glucose 6-phosphate(2-) in the intracellular. alpha-D-Glucose 6-phosphate ketol-isomerase (EC 5.3.1.9), encoded by Thein_0049.
- H(+) + alpha-D-glucose 6-phosphate(2-) + ADP <=> ATP + alpha-D-glucose in the intracellular. ATP:alpha-D-glucose 6-phosphotransferase (EC 2.7.1.1, 2.7.1.2), encoded by Thein_0091.
- an oligophosphate + alpha-D-glucose <=> an oligophosphate + alpha-D-glucose 6-phosphate(2-) in the intracellular. Polyphosphate:D-glucose 6-phosphotransferase (EC 2.7.1.63), encoded by Thein_0091.
- H(+) + diphosphate(3-) + UDP-alpha-D-galactose <=> H(+) + UTP (3-) + alpha-D-galactose 1-phosphate(2-) in the intracellular. UTP:alpha-D-galactose-1-phosphate uridylyltransferase (EC 2.7.7.10), encoded by Thein_0013.
- H(+) + diphosphate(3-) + CMP-pseudaminate <=> pseudaminate + CTP(3-) in the intracellular. CTP:pseudaminate cytidylyltransferase (EC 2.7.7.81, 2.7.7.-), no gene assigned.
- H2O + 2,4-diacetamido-2,4,6-trideoxy-beta-L-altrose + phosphoenolpyruvate <=> pseudaminate + phosphate in the intracellular. phosphoenolpyruvate:2,4-bis(acetylamino)-2,4,6-trideoxy-beta-L-altropyranose transferase (phosphate-hydrolysing, 2,7-acetylamino-transfering, 2-carboxy-2-oxoethyl-forming) (EC 2.5.1.97), encoded by Thein_0449 or MetaCyc_GI6G_457_MONOMER.
- UDP-N-acetyl-alpha-D-glucosamine(2-) <=> UDP-N-acetyl-alpha-D-galactosamine in the intracellular. UDP-N-acetyl-D-glucosamine 4-epimerase (EC 5.1.3.2, 5.1.3.7), encoded by Thein_0015.
- UDP-N-acetyl-alpha-D-glucosamine(2-) + phosphoenolpyruvate <=> UDP-N-acetyl-3-O-(1-carboxylatovinyl)-alpha-D-glucosamine + phosphate in the intracellular. Phosphoenolpyruvate:UDP-N-acetyl-D-glucosamine 1-carboxyvinyl-transferase (EC 2.5.1.7), encoded by Thein_0588 or MetaCyc_GI6G_602_MONOMER.
- H(+) + NADH(2-) + UDP-N-acetyl-3-O-(1-carboxylatovinyl)-alpha-D-glucosamine <=> UDP-N-acetyl-alpha-D-muramate + NAD(+) in the intracellular. UDP-N-acetylmuramate:NADP+ oxidoreductase (EC 1.1.1.158), encoded by Thein_0432.
- H2O + UDP-D-glucose(2-) + 2 NAD(+) <=> 3 H(+) + 2 NADH(2-) + UDP-alpha-D-glucuronate(3-) in the intracellular. UDP-glucose:NAD+ 6-oxidoreductase (EC 1.1.1.22), encoded by Thein_1210 or MetaCyc_GI6G_1242_MONOMER.
- H(+) + UDP-N-acetyl-3-O-(1-carboxylatovinyl)-alpha-D-glucosamine + NADPH <=> NADP(+) + UDP-N-acetyl-alpha-D-muramate in the intracellular. UDP-N-acetylmuramate:NADP+ oxidoreductase (EC 1.1.1.158), encoded by Thein_0432 or MetaCyc_GI6G_440_MONOMER.
- N,N'-diacetylchitobiose + H2O <=> 2 N-acetyl-D-glucosamine in the intracellular. chitobiose N-acetylglucosaminohydrolase (EC 3.2.1.52), encoded by Thein_0259.
- N-acetyl-D-mannosamine-6-phosphate + H2O + phosphoenolpyruvate <=> N-acetylneuraminate-9-phosphate + phosphate in the intracellular. phosphoenolpyruvate:N-acetyl-D-mannosamine-6-phosphate C-(1-carboxyvinyl)transferase (phosphate-hydrolysing, 2-carboxy-2-oxoethyl-forming) (EC 2.5.1.56, 2.5.1.57), encoded by Thein_0735.
- H2O + UDP-2,4-diacetamido-2,4,6-trideoxy-beta-L-altrose <=> H(+) + UDP + 2,4-diacetamido-2,4,6-trideoxy-beta-L-altrose in the intracellular. UDP-2,4-bis(acetamido)-2,4,6-trideoxy-beta-L-altropyranose hydrolase (EC 3.6.1.57), encoded by MetaCyc_GI6G_456_MONOMER.
- H2O + UDP-N-acetyl-alpha-D-glucosamine(2-) <=> H(+) + UDP + N-acetyl-alpha-D-mannosamine in the intracellular. UDP-N-acetyl-D-glucosamine 2-epimerase (EC 3.2.1.-, 3.2.1.183, 5.1.3.14), no gene assigned.
- H2O + N-acetyl-alpha-D-mannosamine + phosphoenolpyruvate <=> N-acetylneuraminate + phosphate in the intracellular. phosphoenolpyruvate:N-acetyl-D-mannosamine C-(1-carboxyvinyl)transferase (phosphate-hydrolysing, 2-carboxy-2-oxoethyl-forming) (EC 2.5.1.56, 4.1.3.19), encoded by Thein_0735.